L_lactis_3A (DriesClose/Validation-PaRMMoSaHN): incomplete reductive TCA cycle
Organism: an organism or community that the file does not name
11 reactions and 5 genes.

1. (S)-malate hydro-lyase (fumarate-forming) (rxn00799_c0), EC 4.2.1.2
   L-Malate <=> H2O + Fumarate  (cytosol)

2. fumarate reductase (rxn08527_c0), EC 1.3.5.1
   Fumarate + Menaquinol 8 => Succinate + Menaquinone 8  (cytosol)
   Genes: (EABAIN_02060 or EABAIN_06650 or EABAIN_06655) and EABAIN_06000

3. Succinate:CoA ligase (ADP-forming) (rxn00285_c0), EC 6.2.1.5
   ATP + CoA + Succinate <=> Phosphate + ADP + Succinyl-CoA  (cytosol)

4. fumarate reductase complex (i.e. FRD, involved in anaerobic respiration, repressed in aerobic respiration) (rxn09272_c0), EC 1.3.5.1
   Succinate + Ubiquinone-8 => Fumarate + Ubiquinol-8  (cytosol)

5. fumarate reductase (rxn08528_c0), EC 1.3.5.1
   Fumarate + 2-Demethylmenaquinol 8 => Succinate + 2-Demethylmenaquinone 8  (cytosol)
   Genes: (EABAIN_02060 or EABAIN_06650 or EABAIN_06655) and EABAIN_06000

6. Succinic dehydrogenase (rxn09417_c0), EC 1.3.5.1
   Succinate + Ubiquinone-6 => Fumarate + Ubiquinol-6  (cytosol)

7. succinate dehydrogenase (menaquinol 7:0 proton) (rxn13706_c0), EC 1.3.5.1
   Fumarate [cytosol] + mql7 [extracellular space] <=> Succinate [cytosol] + Menaquinone 7 [extracellular space]
   Genes: (EABAIN_02060 or EABAIN_06650 or EABAIN_06655) and EABAIN_06000

8. succinate dehydrogenase (methylmenaquinol 7: 0proton) (rxn13707_c0), EC 1.3.5.1
   Fumarate [cytosol] + methymenaquinol 7 [extracellular space] => Succinate [cytosol] + methylmenaquinone 7 [extracellular space]
   Genes: (EABAIN_02060 or EABAIN_06650 or EABAIN_06655) and EABAIN_06000

9. Itaconate:CoA ligase (ADP-forming) (rxn01731_c0), EC 6.2.1.5
   H+ + ATP + CoA + Itaconate <=> Phosphate + ADP + Itaconyl-CoA  (cytosol)

10. pyruvate ferredoxin oxidoreductase (rxn05938_c0), EC 1.2.7.1
   H+ + CO2 + Acetyl-CoA + 2 Reducedferredoxin <=> Pyruvate + CoA + 2 Oxidizedferredoxin  (cytosol)

11. Pyruvate:carbon-dioxide ligase (ADP-forming) (rxn00250_c0), EC 6.4.1.1
   Pyruvate + ATP + H2CO3 => Phosphate + H+ + ADP + Oxaloacetate  (cytosol)
   Genes: EABAIN_03340